A KEGG organism pathway
Organism: Nocardioides sp. JQ2195 (Prokaryotes > Bacteria > Actinomycetota > Nocardioides)
Projected from a reference pathway through KEGG orthologs, so not all of it need apply to this organism.
Only part of this genome's gene assignments is listed here.

Reactions:
Glutaryl-CoA => Crotonoyl-CoA. Glutaryl-CoA + Electron-transferring flavoprotein <=> Crotonoyl-CoA + Reduced electron-transferring flavoprotein + CO2 (R02488, EC 1.3.8.6). Catalysed by glutaryl-CoA dehydrogenase: ncot_18395.
Crotonoyl-CoA => (S)-3-Hydroxybutanoyl-CoA. (S)-3-Hydroxybutanoyl-CoA <=> Crotonoyl-CoA + H2O (R03026, EC 4.2.1.17). Catalysed by enoyl-CoA hydratase: ncot_12835; 3-hydroxyacyl-CoA dehydrogenase / enoyl-CoA hydratase / 3-hydroxybutyryl-CoA epimerase: ncot_18365.
(S)-3-Hydroxybutanoyl-CoA <=> Acetoacetyl-CoA. (S)-3-Hydroxybutanoyl-CoA + NAD+ <=> Acetoacetyl-CoA + NADH + H+ (R01975, EC 1.1.1.35). Catalysed by 3-hydroxyacyl-CoA dehydrogenase / enoyl-CoA hydratase / 3-hydroxybutyryl-CoA epimerase: ncot_18365.
L-Lysine <=> D-Lysine (R00460, EC 5.1.1.10). Catalysed by amino-acid racemase: ncot_02850.
Enzyme N6-(dihydrolipoyl)lysine => Enzyme N6-(lipoyl)lysine. Enzyme N6-(dihydrolipoyl)lysine + NAD+ <=> Enzyme N6-(lipoyl)lysine + NADH + H+ (R07618, EC 1.8.1.4). Catalysed by dihydrolipoyl dehydrogenase: lpdA (ncot_04275), lpdA (ncot_10900).
L-Lysine <=> (3S)-3,6-Diaminohexanoate (R00461, EC 5.4.3.2). Catalysed by lysine 2,3-aminomutase: ncot_08780.
(3S)-3,6-Diaminohexanoate <=> (3S,5S)-3,5-Diaminohexanoate (R03275, EC 5.4.3.3). Catalysed by beta-lysine 5,6-aminomutase alpha subunit: ncot_08770; beta-lysine 5,6-aminomutase beta subunit: ncot_08765.
(3S,5S)-3,5-Diaminohexanoate <=> (S)-5-Amino-3-oxohexanoic acid. (3S,5S)-3,5-Diaminohexanoate + H2O + NAD+ <=> (S)-5-Amino-3-oxohexanoic acid + Ammonia + NADH + H+ (R03349, EC 1.4.1.11). Catalysed by L-erythro-3,5-diaminohexanoate dehydrogenase: ncot_08775.
(S)-5-Amino-3-oxohexanoic acid => Acetoacetate + L-3-Aminobutyryl-CoA. (S)-5-Amino-3-oxohexanoic acid + Acetyl-CoA <=> L-3-Aminobutyryl-CoA + Acetoacetate (R10564, EC 2.3.1.247). Catalysed by 3-keto-5-aminohexanoate cleavage enzyme: ncot_02050.
L-3-Aminobutyryl-CoA => Crotonoyl-CoA. L-3-Aminobutyryl-CoA <=> Crotonoyl-CoA + Ammonia (R03030, EC 4.3.1.14). Catalysed by 3-aminobutyryl-CoA ammonia-lyase: ncot_08760.
D-Lysine <=> (2R,5S)-2,5-Diaminohexanoate (R02852, EC 5.4.3.3). Catalysed by beta-lysine 5,6-aminomutase alpha subunit: ncot_08770; beta-lysine 5,6-aminomutase beta subunit: ncot_08765.
4-Trimethylammoniobutanal => 4-Trimethylammoniobutanoate. 4-Trimethylammoniobutanal + NAD+ + H2O <=> 4-Trimethylammoniobutanoate + NADH + H+ (R03283, EC 1.2.1.3). Catalysed by aldehyde dehydrogenase (NAD+): ncot_04210.

This pathway is Lysine degradation - Nocardioides sp. JQ2195.
KEGG pathway noca00310
Class: Metabolism > Amino acid metabolism
